Organism: Schlesneria paludicola DSM 18645
Category: Metabolite Pathway / Metabolic
Propagated by homology from SMP0000905

Summary:
The synthesis of amino sugars and nucleotide sugars starts with the phosphorylation of N-Acetylmuramic acid (MurNac) through its transport from the periplasmic space to the cytoplasm. Once in the cytoplasm, MurNac and water undergo a reversible reaction through a N-acetylmuramic acid 6-phosphate etherase, producing a D-lactic acid and N-Acetyl-D-Glucosamine 6-phosphate. This latter compound can also be introduced into the cytoplasm through a phosphorylating PTS permase in the inner membrane that allows for the transport of N-Acetyl-D-glucosamine from the periplasmic space. N-Acetyl-D-Glucosamine 6-phosphate can also be obtained from chitin dependent reactions. Chitin is hydrated through a bifunctional chitinase to produce chitobiose. This in turn gets hydrated by a beta-hexosaminidase to produce N-acetyl-D-glucosamine. The latter undergoes an atp dependent phosphorylation leading to the production of N-Acetyl-D-Glucosamine 6-phosphate. N-Acetyl-D-Glucosamine 6-phosphate is then be deacetylated in order to produce Glucosamine 6-phosphate through a N-acetylglucosamine-6-phosphate deacetylase. This compound can either be isomerized or deaminated into Beta-D-fructofuranose 6-phosphate through a glucosamine-fructose-6-phosphate aminotransferase and a glucosamine-6-phosphate deaminase respectively. Glucosamine 6-phosphate undergoes a reversible reaction to glucosamine 1 phosphate through a phosphoglucosamine mutase. This compound is then acetylated through a bifunctional protein glmU to produce a N-Acetyl glucosamine 1-phosphate. N-Acetyl glucosamine 1-phosphate enters the nucleotide sugar synthesis by reacting with UTP and hydrogen ion through a bifunctional protein glmU releasing pyrophosphate and a Uridine diphosphate-N-acetylglucosamine.This compound can either be isomerized into a UDP-N-acetyl-D-mannosamine or undergo a reaction with phosphoenolpyruvic acid through UDP-N-acetylglucosamine 1-carboxyvinyltransferase releasing a phosphate and a UDP-N-Acetyl-alpha-D-glucosamine-enolpyruvate. UDP-N-acetyl-D-mannosamine undergoes a NAD dependent dehydrogenation through a UDP-N-acetyl-D-mannosamine dehydrogenase, releasing NADH, a hydrogen ion and a UDP-N-Acetyl-alpha-D-mannosaminuronate, This compound is then used in the production of enterobacterial common antigens. UDP-N-Acetyl-alpha-D-glucosamine-enolpyruvate is reduced through a NADPH dependent UDP-N-acetylenolpyruvoylglucosamine reductase, releasing a NADP and a UDP-N-acetyl-alpha-D-muramate. The latter is also involved in the D-glutamine and D-glutamate metabolism.

Pathway: Amino Sugar and Nucleotide Sugar Metabolism I (SMP0430382)